One subsystem of AGORA2 Escherichia coli KTE188, a genome-scale metabolic model of Escherichia coli KTE188, version 2.01: 204 reactions and 78 genes (part 1 of 2).

1. 2-Acyl-1-(1-alkenyl)-sn-glycero-3-phosphate hydrolase
   2-Acyl-1-(1-Alkenyl)-Sn-Glycero-3-Phosphate + H2O <=> 1-Alkenyl-2-acylglycerol + 2 H+ + phosphate  (cytosol)
   Genes: WP_001298457.1

2. CDPcholine:1-alkenyl-2-acylglycerol cholinephosphotransferase
   1-Alkenyl-2-acylglycerol + CDPcholine <=> Choline plasmalogen + CMP + H+  (cytosol)
   Genes: WP_001296197.1

3. Acetyl-CoA:1-alkyl-sn-glycero-3-phosphate 2-O-acetyltransferase
   1-alkyl-sn-glycerol 3-phosphate(1-) + Acetyl-CoA + H+ <=> 2-Acetyl-1-alkyl-sn-glycero-3-phosphate + CoA  (cytosol)
   Genes: WP_000989441.1 or A13M_RS15120

4. 14-methyl-hexa-decanoyl-ACP[acyl-carrier-protein] transferase, EC 2.3.1.180
   14-methyl-hexa-decanoyl-ACP + CoA <=> acyl carrier protein + fa12coa,Anteiso-C17:0 CoA Anteisoheptadecanoyl-CoA  (cytosol)
   Genes: A13M_RS12220 or A13M_RS16740

5. 2-methylbutanoyl-CoA[acyl-carrier-protein] transferase, EC 2.3.1.180
   2-methylbutanoyl-CoA(4-) + acyl carrier protein <=> 2-methylbutanoyl-ACP,2-methylbutyryl-ACP + CoA  (cytosol)
   Genes: A13M_RS12220 or A13M_RS16740

6. 12-methyl-tetra-decanoyl-ACP[acyl-carrier-protein] transferase, EC 2.3.1.180
   12-methyl-tetra-decanoyl-ACP + CoA <=> acyl carrier protein + fa4coa,Anteiso-C15:0 CoA Anteisopentadecanoyl-CoA  (cytosol)
   Genes: A13M_RS16740 or A13M_RS12220

7. 2-methylpropionyl-CoA[acyl-carrier-protein] transferase, EC 2.3.1.180
   acyl carrier protein + isobutyryl-CoA(4-) <=> 2-methylpropionyl-ACP,isobutyryl-ACP + CoA  (cytosol)
   Genes: A13M_RS12220 or A13M_RS16740

8. 14-methyl-pentadecanoyl-ACP[acyl-carrier-protein] transferase, EC 2.3.1.180
   14-methyl-pentadecanoyl-ACP + CoA <=> acyl carrier protein + fa6coa,Iso-C16:0 CoA Isohexadecanoyl-CoA  (cytosol)
   Genes: A13M_RS12220 or A13M_RS16740

9. 15-methyl-hexa-decanoyl-ACP[acyl-carrier-protein] transferase, EC 2.3.1.180
   15-methyl-hexa-decanoyl-ACP + CoA <=> acyl carrier protein + fa11coa, Iso-C17:0 CoA Isoheptadecanoyl-CoA  (cytosol)
   Genes: A13M_RS12220 or A13M_RS16740

10. 13-methyl-tetra-decanoyl-ACP[acyl-carrier-protein] transferase, EC 2.3.1.180
   13-methyl-tetra-decanoyl-ACP + CoA <=> acyl carrier protein + fa3coa,Iso-C15:0 CoA Isopentadecanoyl-CoA  (cytosol)
   Genes: A13M_RS12220 or A13M_RS16740

11. 12-methyl-tridecanoyl-ACP[acyl-carrier-protein] transferase, EC 2.3.1.180
   12-methyl-tridecanoyl-ACP + CoA <=> acyl carrier protein + fa1coa,Iso-C14:0 CoA Isotetradecanoyl-CoA  (cytosol)
   Genes: A13M_RS12220 or A13M_RS16740

12. 3-methylbutanoyl-CoA[acyl-carrier-protein] transferase, EC 2.3.1.180
   acyl carrier protein + Isovaleryl-CoA <=> 3-methylbutanoyl-ACP,isovaleryl-ACP + CoA  (cytosol)
   Genes: A13M_RS12220 or A13M_RS16740

13. hexadecanoyl-ACP[acyl-carrier-protein] transferase, EC 2.3.1.180
   CoA + Palmitoyl-ACP (n-C16:0ACP) <=> acyl carrier protein + Palmitoyl-CoA (n-C16:0CoA)  (cytosol)
   Genes: A13M_RS16740 or A13M_RS12220

14. stearyl-ACP[acyl-carrier-protein] transferase, EC 2.3.1.180
   CoA + Octadecanoyl-ACP (n-C18:0ACP) <=> acyl carrier protein + Stearoyl-CoA (n-C18:0CoA)  (cytosol)
   Genes: A13M_RS12220 or A13M_RS16740

15. tetradecanoyl-ACP[acyl-carrier-protein] transferase, EC 2.3.1.180
   CoA + Myristoyl-ACP (n-C14:0ACP) <=> acyl carrier protein + Tetradecanoyl-CoA (n-C14:0CoA)  (cytosol)
   Genes: A13M_RS16740 or A13M_RS12220

16. myristoyl-1-acylglycerol-3-phosphate O-acyltransferase, EC 2.3.1.51
   1-tetradecanoyl-sn-glycerol 3-phosphate + Tetradecanoyl-CoA (n-C14:0CoA) => CoA + 1,2-ditetradecanoyl-sn-glycerol 3-phosphate  (cytosol)
   Genes: WP_001443202.1 or WP_000965712.1 or A13M_RS06535

17. CDP-diacylglycerol synthetase (n-C14:0), EC 2.7.7.41
   CTP + H+ + 1,2-ditetradecanoyl-sn-glycerol 3-phosphate => CDP-1,2-ditetradecanoylglycerol + Diphosphate  (cytosol)
   Genes: A13M_RS21635 or A13M_RS13675 or WP_000922440.1

18. CDP-Diacylglycerol pyrophostatase (n-C14:0), EC 3.6.1.26
   CDP-1,2-ditetradecanoylglycerol + H2O => CMP + 2 H+ + 1,2-ditetradecanoyl-sn-glycerol 3-phosphate  (cytosol)
   Genes: WP_001298413.1 or A13M_RS01370

19. Phosphatidylglycerol synthase (n-C14:0), EC 2.7.8.5
   CDP-1,2-ditetradecanoylglycerol + Glycerol 3-phosphate => CMP + H+ + Phosphatidylglycerophosphate (ditetradecanoyl, n-C14:0)  (cytosol)
   Genes: A13M_RS15905 or A13M_RS13670 or WP_001160187.1

20. phosphatidylglycerol phosphate phosphatase (n-C14:0), EC 3.1.3.27
   H2O + Phosphatidylglycerophosphate (ditetradecanoyl, n-C14:0) => Phosphatidylglycerol (ditetradecanoyl, n-C14:0) + phosphate  (cytosol)
   Genes: (A13M_RS20120 or WP_000154049.1) or (WP_001256548.1 or A13M_RS13280)

21. myristoyl-cardiolipin synthase, EC 2.7.8.-
   2 Phosphatidylglycerol (ditetradecanoyl, n-C14:0) <=> cardiolipin (tetratetradecanoyl, n-C14:0) + Glycerol  (cytosol)
   Genes: A13M_RS13135 or A13M_RS18580

22. palmitoyl-cardiolipin synthase, EC 2.7.8.-
   2 Phosphatidylglycerol (dihexadecanoyl, n-C16:0) <=> cardiolipin (tetrahexadecanoyl, n-C16:0) + Glycerol  (cytosol)
   Genes: A13M_RS13135 or A13M_RS18580

23. stearoyl-cardiolipin synthase, EC 2.7.8.-
   2 Phosphatidylglycerol (dioctadecanoyl, n-C18:0) <=> cardiolipin (tetraoctadecanoyl, n-C18:0) + Glycerol  (cytosol)
   Genes: A13M_RS18580 or A13M_RS13135

24. anteisopentadecanoyl-cardiolipin synthase, EC 2.7.8.-
   2 Phosphatidylglycerol (12-methyl-tetradecanoyl, anteiso-C15) <=> cardiolipin (12-methyl-tetradecanoyl, anteiso-C15) + Glycerol  (cytosol)
   Genes: A13M_RS13135 or A13M_RS18580

25. anteisoheptadecanoyl-cardiolipin synthase, EC 2.7.8.-
   2 Phosphatidylglycerol (14-methyl-hexadecanoyl, anteiso-C17) <=> cardiolipin (14-methyl-hexadecanoyl, anteiso-C17) + Glycerol  (cytosol)
   Genes: A13M_RS18580 or A13M_RS13135

26. isotetradecanoyl-cardiolipin synthase, EC 2.7.8.-
   2 Phosphatidylglycerol (12-methyltridecanoyl, iso-C14) <=> cardiolipin (12-methyl-tridecanoyl, iso-C14) + Glycerol  (cytosol)
   Genes: A13M_RS13135 or A13M_RS18580

27. isopentadecanoyl-cardiolipin synthase, EC 2.7.8.-
   2 Phosphatidylglycerol (13-methyltetradecanoyl, iso-C15) <=> cardiolipin (13-methyl-tetradecanoyl, iso-C15) + Glycerol  (cytosol)
   Genes: A13M_RS13135 or A13M_RS18580

28. isohexadecanoyl-cardiolipin synthase, EC 2.7.8.-
   2 Phosphatidylglycerol (14-methylpentadecanoyl, iso-C16) <=> cardiolipin (14-methyl-pentadecanoyl, iso-C16) + Glycerol  (cytosol)
   Genes: A13M_RS18580 or A13M_RS13135

29. isoheptadecanoyl-cardiolipin synthase, EC 2.7.8.-
   2 Phosphatidylglycerol (15-methyl-hexadecanoyl, iso-C17) <=> cardiolipin (15-methyl-hexadecanoyl, iso-C17) + Glycerol  (cytosol)
   Genes: A13M_RS18580 or A13M_RS13135

30. Glycerol dehydrogenase, EC 1.1.1.6
   Glycerol + NAD+ => glycerone + H+ + NADH  (cytosol)
   Genes: (A13M_RS01210 or WP_000374004.1 or A13M_RS19405) or (WP_000374004.1 or A13M_RS19405 or A13M_RS01210)

31. Glycerol Kinase, EC 2.7.1.30
   ATP + Glycerol => ADP + Glycerol 3-phosphate + H+  (cytosol)
   Genes: A13M_RS01330 or WP_000136799.1

32. glycerol-3-phosphate acyltransferase (C12:0), EC 2.3.1.15
   Dodecanoyl-ACP (n-C12:0ACP) + Glycerol 3-phosphate => 1-acyl-sn-glycerol 3-phosphate(2-) + acyl carrier protein  (cytosol)
   Genes: (WP_001272796.1 or A13M_RS00705) or (A13M_RS06285 and A13M_RS16750)

33. 1-tetradecanoyl-sn-glycerol 3-phosphate O-acyltransferase (n-C12:0), EC 2.3.1.51
   1-acyl-sn-glycerol 3-phosphate(2-) + Dodecanoyl-ACP (n-C12:0ACP) => acyl carrier protein + 1,2-didodecanoyl-sn-glycerol 3-phosphate  (cytosol)
   Genes: A13M_RS06535 or WP_001443202.1 or WP_000965712.1

34. CDP-diacylglycerol synthetase (n-C12:0), EC 2.7.7.41
   CTP + H+ + 1,2-didodecanoyl-sn-glycerol 3-phosphate => CDP-1,2-didodecanoylglycerol + Diphosphate  (cytosol)
   Genes: WP_000922440.1 or A13M_RS13675 or A13M_RS21635

35. CDP-Diacylglycerol pyrophostatase (n-C12:0), EC 3.6.1.26
   CDP-1,2-didodecanoylglycerol + H2O => CMP + 2 H+ + 1,2-didodecanoyl-sn-glycerol 3-phosphate  (cytosol)
   Genes: WP_001298413.1 or A13M_RS01370

36. Phosphatidylglycerol synthase (n-C12:0), EC 2.7.8.5
   CDP-1,2-didodecanoylglycerol + Glycerol 3-phosphate => CMP + H+ + Phosphatidylglycerophosphate (didodecanoyl, n-C12:0)  (cytosol)
   Genes: A13M_RS15905 or A13M_RS13670 or WP_001160187.1

37. phosphatidylglycerol phosphate phosphatase (n-C14:0), EC 3.1.3.27
   H2O + Phosphatidylglycerophosphate (didodecanoyl, n-C12:0) => Phosphatidylglycerol (didodecanoyl, n-C12:0) + phosphate  (cytosol)
   Genes: (WP_000154049.1 or A13M_RS20120) or (WP_001256548.1 or A13M_RS13280)

38. Phosphatidylserine syntase (n-C12:0), EC 2.7.8.8
   CDP-1,2-didodecanoylglycerol + L-serine => CMP + H+ + phosphatidylserine (didodecanoyl, n-C12:0)  (cytosol)
   Genes: A13M_RS09110

39. Phosphatidylserine decarboxylase (n-C12:0), EC 4.1.1.65
   H+ + phosphatidylserine (didodecanoyl, n-C12:0) => CO2 + phosphatidylethanolamine (didodecanoyl, n-C12:0)  (cytosol)
   Genes: WP_000933226.1 or A13M_RS23570

40. Lysophospholipase L1 (2-acylglycerophosphotidate, n-C12:0), EC 3.1.1.5
   1-acyl-sn-glycerol 3-phosphate(2-) + H2O => laurate + Glycerol 3-phosphate + H+  (cytosol)
   Genes: WP_000487654.1 or A13M_RS01900

41. glycerol-3-phosphate acyltransferase (C14:0), EC 2.3.1.15
   Glycerol 3-phosphate + Myristoyl-ACP (n-C14:0ACP) => 1-tetradecanoyl-sn-glycerol 3-phosphate + acyl carrier protein  (cytosol)
   Genes: (A13M_RS00705 or WP_001272796.1) or (A13M_RS06285 and A13M_RS16750)

42. 1-tetradecanoyl-sn-glycerol 3-phosphate O-acyltransferase (n-C14:0), EC 2.3.1.51
   1-tetradecanoyl-sn-glycerol 3-phosphate + Myristoyl-ACP (n-C14:0ACP) => acyl carrier protein + 1,2-ditetradecanoyl-sn-glycerol 3-phosphate  (cytosol)
   Genes: WP_000965712.1 or WP_001443202.1 or A13M_RS06535

43. Lysophospholipase L1 (2-acylglycerophosphotidate, n-C14:0), EC 3.1.1.5
   1-tetradecanoyl-sn-glycerol 3-phosphate + H2O => Glycerol 3-phosphate + H+ + tetradecanoate (n-C14:0)  (cytosol)
   Genes: WP_000487654.1 or A13M_RS01900

44. glycerol-3-phosphate acyltransferase (C14:1), EC 2.3.1.15
   Glycerol 3-phosphate + cis-tetradec-7-enoyl-[acyl-carrier protein] (n-C14:1) => 1-tetradec-7-enoyl-sn-glycerol 3-phosphate + acyl carrier protein  (cytosol)
   Genes: (A13M_RS00705 or WP_001272796.1) or (A13M_RS16750 and A13M_RS06285)

45. 1-tetradec-7-enoyl-sn-glycerol 3-phosphate O-acyltransferase (n-C14:1), EC 2.3.1.51
   1-tetradec-7-enoyl-sn-glycerol 3-phosphate + cis-tetradec-7-enoyl-[acyl-carrier protein] (n-C14:1) => acyl carrier protein + 1,2-ditetradec-7-enoyl-sn-glycerol 3-phosphate  (cytosol)
   Genes: A13M_RS06535 or WP_001443202.1 or WP_000965712.1

46. CDP-diacylglycerol synthetase (n-C14:1), EC 2.7.7.41
   CTP + H+ + 1,2-ditetradec-7-enoyl-sn-glycerol 3-phosphate => CDP-1,2-ditetradec-7-enoylglycerol + Diphosphate  (cytosol)
   Genes: A13M_RS21635 or A13M_RS13675 or WP_000922440.1

47. CDP-Diacylglycerol pyrophostatase (n-C14:1), EC 3.6.1.26
   CDP-1,2-ditetradec-7-enoylglycerol + H2O => CMP + 2 H+ + 1,2-ditetradec-7-enoyl-sn-glycerol 3-phosphate  (cytosol)
   Genes: WP_001298413.1 or A13M_RS01370

48. Phosphatidylglycerol synthase (n-C14:1), EC 2.7.8.5
   CDP-1,2-ditetradec-7-enoylglycerol + Glycerol 3-phosphate => CMP + H+ + Phosphatidylglycerophosphate (ditetradec-7-enoyl, n-C14:1)  (cytosol)
   Genes: A13M_RS15905 or A13M_RS13670 or WP_001160187.1

49. phosphatidylglycerol phosphate phosphatase (n-C14:1), EC 3.1.3.27
   H2O + Phosphatidylglycerophosphate (ditetradec-7-enoyl, n-C14:1) => Phosphatidylglycerol (ditetradec-7-enoyl, n-C14:1) + phosphate  (cytosol)
   Genes: (A13M_RS20120 or WP_000154049.1) or (A13M_RS13280 or WP_001256548.1)

50. Phosphatidylserine syntase (n-C14:1), EC 2.7.8.8
   CDP-1,2-ditetradec-7-enoylglycerol + L-serine => CMP + H+ + phosphatidylserine (ditetradec-7-enoyl, n-C14:1)  (cytosol)
   Genes: A13M_RS09110

51. Phosphatidylserine decarboxylase (n-C14:1), EC 4.1.1.65
   H+ + phosphatidylserine (ditetradec-7-enoyl, n-C14:1) => CO2 + phosphatidylethanolamine (ditetradec-7-enoyl, n-C14:1)  (cytosol)
   Genes: WP_000933226.1 or A13M_RS23570

52. Lysophospholipase L1 (2-acylglycerophosphotidate, n-C14:1), EC 3.1.1.5
   1-tetradec-7-enoyl-sn-glycerol 3-phosphate + H2O => Glycerol 3-phosphate + H+ + tetradecenoate (n-C14:1)  (cytosol)
   Genes: WP_000487654.1 or A13M_RS01900

53. glycerol-3-phosphate acyltransferase (C16:0), EC 2.3.1.15
   Glycerol 3-phosphate + Palmitoyl-ACP (n-C16:0ACP) => 1-hexadecanoyl-sn-glycerol 3-phosphate + acyl carrier protein  (cytosol)
   Genes: (A13M_RS00705 or WP_001272796.1) or (A13M_RS06285 and A13M_RS16750)

54. palmitoyl-1-acylglycerol-3-phosphate O-acyltransferase, EC 2.3.1.51
   1-hexadecanoyl-sn-glycerol 3-phosphate + Palmitoyl-CoA (n-C16:0CoA) => CoA + 1,2-dihexadecanoyl-sn-glycerol 3-phosphate  (cytosol)
   Genes: A13M_RS06535 or WP_000965712.1 or WP_001443202.1

55. CDP-diacylglycerol synthetase (n-C16:0), EC 2.7.7.41
   CTP + H+ + 1,2-dihexadecanoyl-sn-glycerol 3-phosphate => CDP-1,2-dihexadecanoylglycerol + Diphosphate  (cytosol)
   Genes: WP_000922440.1 or A13M_RS21635 or A13M_RS13675

56. CDP-Diacylglycerol pyrophostatase (n-C16:0), EC 3.6.1.26
   CDP-1,2-dihexadecanoylglycerol + H2O => CMP + 2 H+ + 1,2-dihexadecanoyl-sn-glycerol 3-phosphate  (cytosol)
   Genes: A13M_RS01370 or WP_001298413.1

57. Phosphatidylglycerol synthase (n-C16:0), EC 2.7.8.5
   CDP-1,2-dihexadecanoylglycerol + Glycerol 3-phosphate => CMP + H+ + Phosphatidylglycerophosphate (dihexadecanoyl, n-C16:0)  (cytosol)
   Genes: WP_001160187.1 or A13M_RS15905 or A13M_RS13670

58. phosphatidylglycerol phosphate phosphatase (n-C16:0), EC 3.1.3.27
   H2O + Phosphatidylglycerophosphate (dihexadecanoyl, n-C16:0) => Phosphatidylglycerol (dihexadecanoyl, n-C16:0) + phosphate  (cytosol)
   Genes: (WP_000154049.1 or A13M_RS20120) or (WP_001256548.1 or A13M_RS13280)

59. Phosphatidylserine syntase (n-C16:0), EC 2.7.8.8
   CDP-1,2-dihexadecanoylglycerol + L-serine => CMP + H+ + phosphatidylserine (dihexadecanoyl, n-C16:0)  (cytosol)
   Genes: A13M_RS09110

60. Phosphatidylserine decarboxylase (n-C16:0), EC 4.1.1.65
   H+ + phosphatidylserine (dihexadecanoyl, n-C16:0) => CO2 + phosphatidylethanolamine (dihexadecanoyl, n-C16:0)  (cytosol)
   Genes: A13M_RS23570 or WP_000933226.1

61. 1-hexadecanoyl-sn-glycerol 3-phosphate O-acyltransferase (n-C16:0), EC 2.3.1.51
   1-hexadecanoyl-sn-glycerol 3-phosphate + Palmitoyl-ACP (n-C16:0ACP) => acyl carrier protein + 1,2-dihexadecanoyl-sn-glycerol 3-phosphate  (cytosol)
   Genes: WP_001443202.1 or WP_000965712.1 or A13M_RS06535

62. Lysophospholipase L1 (2-acylglycerophosphotidate, n-C16:0), EC 3.1.1.5
   1-hexadecanoyl-sn-glycerol 3-phosphate + H2O => Glycerol 3-phosphate + H+ + Hexadecanoate (n-C16:0)  (cytosol)
   Genes: A13M_RS01900 or WP_000487654.1

63. glycerol-3-phosphate acyltransferase (C16:1), EC 2.3.1.15
   Glycerol 3-phosphate + cis-hexadec-9-enoyl-[acyl-carrier protein] (n-C16:1) => 1-hexadec-9-enoyl-sn-glycerol 3-phosphate + acyl carrier protein  (cytosol)
   Genes: (A13M_RS00705 or WP_001272796.1) or (A13M_RS06285 and A13M_RS16750)

64. 1-hexadec-7-enoyl-sn-glycerol 3-phosphate O-acyltransferase (n-C16:1), EC 2.3.1.51
   1-hexadec-9-enoyl-sn-glycerol 3-phosphate + cis-hexadec-9-enoyl-[acyl-carrier protein] (n-C16:1) => acyl carrier protein + 1,2-dihexadec-9-enoyl-sn-glycerol 3-phosphate  (cytosol)
   Genes: WP_001443202.1 or WP_000965712.1 or A13M_RS06535

65. CDP-diacylglycerol synthetase (n-C16:1), EC 2.7.7.41
   CTP + H+ + 1,2-dihexadec-9-enoyl-sn-glycerol 3-phosphate => CDP-1,2-dihexadec-9-enoylglycerol + Diphosphate  (cytosol)
   Genes: WP_000922440.1 or A13M_RS13675 or A13M_RS21635

66. CDP-Diacylglycerol pyrophostatase (n-C16:1), EC 3.6.1.26
   CDP-1,2-dihexadec-9-enoylglycerol + H2O => CMP + 2 H+ + 1,2-dihexadec-9-enoyl-sn-glycerol 3-phosphate  (cytosol)
   Genes: A13M_RS01370 or WP_001298413.1

67. Phosphatidylglycerol synthase (n-C16:1), EC 2.7.8.5
   CDP-1,2-dihexadec-9-enoylglycerol + Glycerol 3-phosphate => CMP + H+ + Phosphatidylglycerophosphate (dihexadec-9-enoyl, n-C16:1)  (cytosol)
   Genes: A13M_RS15905 or A13M_RS13670 or WP_001160187.1

68. phosphatidylglycerol phosphate phosphatase (n-C16:1), EC 3.1.3.27
   H2O + Phosphatidylglycerophosphate (dihexadec-9-enoyl, n-C16:1) => Phosphatidylglycerol (dihexadec-9-enoyl, n-C16:1) + phosphate  (cytosol)
   Genes: (WP_000154049.1 or A13M_RS20120) or (WP_001256548.1 or A13M_RS13280)

69. Phosphatidylserine syntase (n-C16:1), EC 2.7.8.8
   CDP-1,2-dihexadec-9-enoylglycerol + L-serine => CMP + H+ + phosphatidylserine (dihexadec-9-enoyl, n-C16:1)  (cytosol)
   Genes: A13M_RS09110

70. Phosphatidylserine decarboxylase (n-C16:1), EC 4.1.1.65
   H+ + phosphatidylserine (dihexadec-9-enoyl, n-C16:1) => CO2 + phosphatidylethanolamine (dihexadec-9enoyl, n-C16:1)  (cytosol)
   Genes: WP_000933226.1 or A13M_RS23570

71. Lysophospholipase L1 (2-acylglycerophosphotidate, n-C16:1), EC 3.1.1.5
   1-hexadec-9-enoyl-sn-glycerol 3-phosphate + H2O => Glycerol 3-phosphate + H+ + Hexadecenoate (n-C16:1)  (cytosol)
   Genes: A13M_RS01900 or WP_000487654.1

72. glycerol-3-phosphate acyltransferase (C18:0), EC 2.3.1.15
   Glycerol 3-phosphate + Octadecanoyl-ACP (n-C18:0ACP) => 1-octadecanoyl-sn-glycerol 3-phosphate + acyl carrier protein  (cytosol)
   Genes: (A13M_RS00705 or WP_001272796.1) or (A13M_RS16750 and A13M_RS06285)

73. stearoyl-1-acylglycerol-3-phosphate O-acyltransferase, EC 2.3.1.51
   1-octadecanoyl-sn-glycerol 3-phosphate + Stearoyl-CoA (n-C18:0CoA) => CoA + 1,2-dioctadecanoyl-sn-glycerol 3-phosphate  (cytosol)
   Genes: A13M_RS06535 or WP_000965712.1 or WP_001443202.1

74. CDP-diacylglycerol synthetase (n-C18:0), EC 2.7.7.41
   CTP + H+ + 1,2-dioctadecanoyl-sn-glycerol 3-phosphate => CDP-1,2-dioctadecanoylglycerol + Diphosphate  (cytosol)
   Genes: A13M_RS21635 or A13M_RS13675 or WP_000922440.1

75. CDP-Diacylglycerol pyrophostatase (n-C18:0), EC 3.6.1.26
   CDP-1,2-dioctadecanoylglycerol + H2O => CMP + 2 H+ + 1,2-dioctadecanoyl-sn-glycerol 3-phosphate  (cytosol)
   Genes: WP_001298413.1 or A13M_RS01370

76. Phosphatidylglycerol synthase (n-C18:0), EC 2.7.8.5
   CDP-1,2-dioctadecanoylglycerol + Glycerol 3-phosphate => CMP + H+ + Phosphatidylglycerophosphate (dioctadecanoyl, n-C18:0)  (cytosol)
   Genes: WP_001160187.1 or A13M_RS13670 or A13M_RS15905

77. phosphatidylglycerol phosphate phosphatase (n-C18:0), EC 3.1.3.27
   H2O + Phosphatidylglycerophosphate (dioctadecanoyl, n-C18:0) => Phosphatidylglycerol (dioctadecanoyl, n-C18:0) + phosphate  (cytosol)
   Genes: (WP_000154049.1 or A13M_RS20120) or (A13M_RS13280 or WP_001256548.1)

78. Phosphatidylserine syntase (n-C18:0), EC 2.7.8.8
   CDP-1,2-dioctadecanoylglycerol + L-serine => CMP + H+ + phosphatidylserine (dioctadecanoyl, n-C18:0)  (cytosol)
   Genes: A13M_RS09110

79. Phosphatidylserine decarboxylase (n-C18:0), EC 4.1.1.65
   H+ + phosphatidylserine (dioctadecanoyl, n-C18:0) => CO2 + phosphatidylethanolamine (dioctadecanoyl, n-C18:0)  (cytosol)
   Genes: A13M_RS23570 or WP_000933226.1

80. 1-octadecanoyl-sn-glycerol 3-phosphate O-acyltransferase (n-C18:0), EC 2.3.1.51
   1-octadecanoyl-sn-glycerol 3-phosphate + Octadecanoyl-ACP (n-C18:0ACP) => acyl carrier protein + 1,2-dioctadecanoyl-sn-glycerol 3-phosphate  (cytosol)
   Genes: A13M_RS06535 or WP_000965712.1 or WP_001443202.1

81. Lysophospholipase L1 (2-acylglycerophosphotidate, n-C18:0), EC 3.1.1.5
   1-octadecanoyl-sn-glycerol 3-phosphate + H2O => Glycerol 3-phosphate + H+ + octadecanoate (n-C18:0)  (cytosol)
   Genes: A13M_RS01900 or WP_000487654.1

82. glycerol-3-phosphate acyltransferase (C18:1), EC 2.3.1.15
   Glycerol 3-phosphate + cis-octadec-11-enoyl-[acyl-carrier protein] (n-C18:1) => 1-octadec-11-enoyl-sn-glycerol 3-phosphate + acyl carrier protein  (cytosol)
   Genes: (WP_001272796.1 or A13M_RS00705) or (A13M_RS06285 and A13M_RS16750)

83. 1-octadec-7-enoyl-sn-glycerol 3-phosphate O-acyltransferase (n-C18:1), EC 2.3.1.51
   1-octadec-11-enoyl-sn-glycerol 3-phosphate + cis-octadec-11-enoyl-[acyl-carrier protein] (n-C18:1) => acyl carrier protein + 1,2-dioctadec-11-enoyl-sn-glycerol 3-phosphate  (cytosol)
   Genes: A13M_RS06535 or WP_001443202.1 or WP_000965712.1

84. CDP-diacylglycerol synthetase (n-C18:1), EC 2.7.7.41
   CTP + H+ + 1,2-dioctadec-11-enoyl-sn-glycerol 3-phosphate => CDP-1,2-dioctadec-11-enoylglycerol + Diphosphate  (cytosol)
   Genes: A13M_RS13675 or A13M_RS21635 or WP_000922440.1

85. CDP-Diacylglycerol pyrophostatase (n-C18:1), EC 3.6.1.26
   CDP-1,2-dioctadec-11-enoylglycerol + H2O => CMP + 2 H+ + 1,2-dioctadec-11-enoyl-sn-glycerol 3-phosphate  (cytosol)
   Genes: WP_001298413.1 or A13M_RS01370

86. Phosphatidylglycerol synthase (n-C18:1), EC 2.7.8.5
   CDP-1,2-dioctadec-11-enoylglycerol + Glycerol 3-phosphate => CMP + H+ + Phosphatidylglycerophosphate (dioctadec-11-enoyl, n-C18:1)  (cytosol)
   Genes: A13M_RS13670 or A13M_RS15905 or WP_001160187.1

87. phosphatidylglycerol phosphate phosphatase (n-C18:1), EC 3.1.3.27
   H2O + Phosphatidylglycerophosphate (dioctadec-11-enoyl, n-C18:1) => Phosphatidylglycerol (dioctadec-11-enoyl, n-C18:1) + phosphate  (cytosol)
   Genes: (A13M_RS20120 or WP_000154049.1) or (WP_001256548.1 or A13M_RS13280)

88. Phosphatidylserine syntase (n-C18:1), EC 2.7.8.8
   CDP-1,2-dioctadec-11-enoylglycerol + L-serine => CMP + H+ + phosphatidylserine (dioctadec-11-enoyl, n-C18:1)  (cytosol)
   Genes: A13M_RS09110

89. Phosphatidylserine decarboxylase (n-C18:1), EC 4.1.1.65
   H+ + phosphatidylserine (dioctadec-11-enoyl, n-C18:1) => CO2 + phosphatidylethanolamine (dioctadec-11-enoyl, n-C18:1)  (cytosol)
   Genes: A13M_RS23570 or WP_000933226.1

90. Lysophospholipase L1 (2-acylglycerophosphotidate, n-C18:1), EC 3.1.1.5
   1-octadec-11-enoyl-sn-glycerol 3-phosphate + H2O => Glycerol 3-phosphate + H+ + octadecenoate (n-C18:1)  (cytosol)
   Genes: WP_000487654.1 or A13M_RS01900

91. anteisopentadecanoyl-glycerol-3-phosphate O-acyltransferase, EC 2.3.1.15
   fa4coa,Anteiso-C15:0 CoA Anteisopentadecanoyl-CoA + Glycerol 3-phosphate + H+ => 1-anteisopentadecanoyl-sn-glycerol 3-phosphate (12-methyl-tetradecanoyl, anteiso-C15) + CoA  (cytosol)
   Genes: (A13M_RS00705 or WP_001272796.1) or (A13M_RS06285 and A13M_RS16750)

92. anteisopentadecanoyl-1-acylglycerol-3-phosphate O-acyltransferase, EC 2.3.1.51
   1-anteisopentadecanoyl-sn-glycerol 3-phosphate (12-methyl-tetradecanoyl, anteiso-C15) + fa4coa,Anteiso-C15:0 CoA Anteisopentadecanoyl-CoA => CoA + H+ + 1,2-dianteisopentadecanoyl-sn-glycerol 3-phosphate (12-methyl-tetradecanoyl, anteiso-C15)  (cytosol)
   Genes: A13M_RS06535 or WP_001443202.1 or WP_000965712.1

93. anteisopentadecanoyl-phosphatidate cytidylyltransferase, EC 2.7.7.41
   CTP + H+ + 1,2-dianteisopentadecanoyl-sn-glycerol 3-phosphate (12-methyl-tetradecanoyl, anteiso-C15) => CDP-1,2-dianteisopentadecanoylglycerol (12-methyl-tetradecanoyl, anteiso-C15) + Diphosphate  (cytosol)
   Genes: A13M_RS13675 or A13M_RS21635 or WP_000922440.1

94. anteisopentadecanoyl-CDPdiacylglycerolsn-glycerol-3-phosphate 3-phosphatidyltransferase, EC 2.7.8.5
   CDP-1,2-dianteisopentadecanoylglycerol (12-methyl-tetradecanoyl, anteiso-C15) + Glycerol 3-phosphate => CMP + H+ + Phosphatidylglycerophosphate (12-methyl-tetradecanoyl, anteiso-C15)  (cytosol)
   Genes: A13M_RS15905 or A13M_RS13670 or WP_001160187.1

95. anteisopentadecanoyl-Phosphatidylglycerophosphate phosphohydrolase, EC 3.1.3.27
   H2O + Phosphatidylglycerophosphate (12-methyl-tetradecanoyl, anteiso-C15) => Phosphatidylglycerol (12-methyl-tetradecanoyl, anteiso-C15) + phosphate  (cytosol)
   Genes: (A13M_RS20120 or WP_000154049.1) or (WP_001256548.1 or A13M_RS13280)

96. anteisopentadecanoyl-CDPdiacylglycerol-serine O-phosphatidyltransferase, EC 2.7.8.8
   CDP-1,2-dianteisopentadecanoylglycerol (12-methyl-tetradecanoyl, anteiso-C15) + L-serine => CMP + H+ + Phosphatidylserine (12-methyl-tetradecanoyl, anteiso-C15)  (cytosol)
   Genes: A13M_RS09110

97. anteisopentadecanoyl-phosphatidylserine decarboxylase, EC 4.1.1.65
   H+ + Phosphatidylserine (12-methyl-tetradecanoyl, anteiso-C15) => CO2 + Phosphatidylethanolamine (12-methyl-tetradecanoyl, anteiso-C15)  (cytosol)
   Genes: A13M_RS23570 or WP_000933226.1

98. anteisoheptadecanoyl-glycerol-3-phosphate O-acyltransferase, EC 2.3.1.15
   fa12coa,Anteiso-C17:0 CoA Anteisoheptadecanoyl-CoA + Glycerol 3-phosphate => 1-anteisoheptadecanoyl-sn-glycerol 3-phosphate (14-methyl-hexadecanoyl, anteiso-C17) + CoA  (cytosol)
   Genes: (A13M_RS00705 or WP_001272796.1) or (A13M_RS16750 and A13M_RS06285)

99. anteisoheptadecanoyl-1-acylglycerol-3-phosphate O-acyltransferase, EC 2.3.1.51
   1-anteisoheptadecanoyl-sn-glycerol 3-phosphate (14-methyl-hexadecanoyl, anteiso-C17) + fa12coa,Anteiso-C17:0 CoA Anteisoheptadecanoyl-CoA => CoA + 1,2-dianteisoheptadecanoyl-sn-glycerol 3-phosphate (14-methyl-hexadecanoyl, anteiso-C17)  (cytosol)
   Genes: A13M_RS06535 or WP_001443202.1 or WP_000965712.1

100. anteisoheptadecanoyl-phosphatidate cytidylyltransferase, EC 2.7.7.41
   CTP + H+ + 1,2-dianteisoheptadecanoyl-sn-glycerol 3-phosphate (14-methyl-hexadecanoyl, anteiso-C17) => CDP-1,2-dianteisoheptadecanoylglycerol (14-methyl-hexadecanoyl, anteiso-C17) + Diphosphate  (cytosol)
   Genes: A13M_RS21635 or A13M_RS13675 or WP_000922440.1

101. anteisoheptadecanoyl-CDPdiacylglycerolsn-glycerol-3-phosphate 3-phosphatidyltransferase, EC 2.7.8.5
   CDP-1,2-dianteisoheptadecanoylglycerol (14-methyl-hexadecanoyl, anteiso-C17) + Glycerol 3-phosphate => CMP + H+ + Phosphatidylglycerophosphate (14-methyl-hexadecanoyl, anteiso-C17)  (cytosol)
   Genes: WP_001160187.1 or A13M_RS13670 or A13M_RS15905

102. anteisoheptadecanoyl-Phosphatidylglycerophosphate phosphohydrolase, EC 3.1.3.27
   H2O + Phosphatidylglycerophosphate (14-methyl-hexadecanoyl, anteiso-C17) => Phosphatidylglycerol (14-methyl-hexadecanoyl, anteiso-C17) + phosphate  (cytosol)
   Genes: (A13M_RS20120 or WP_000154049.1) or (A13M_RS13280 or WP_001256548.1)

103. anteisoheptadecanoyl-CDPdiacylglycerol-serine O-phosphatidyltransferase, EC 2.7.8.8
   CDP-1,2-dianteisoheptadecanoylglycerol (14-methyl-hexadecanoyl, anteiso-C17) + L-serine => CMP + H+ + Phosphatidylserine (14-methyl-hexadecanoyl, anteiso-C17)  (cytosol)
   Genes: A13M_RS09110

Subsystem: Glycerophospholipid metabolism